# D-Amino acid metabolism - Actinoplanes sp. OR16
KEGG pathway acte00470
Organism: Actinoplanes sp. OR16 (Prokaryotes > Bacteria > Actinomycetota > Actinoplanes)
The steps and any description are KEGG's general ones. This genome's genes are matched to them by orthology.
Only part of this genome's gene assignments is listed here.
Class: Metabolism > Metabolism of other amino acids

Reactions
2,5-Dioxopentanoate => 2-Oxoglutarate. 2,5-Dioxopentanoate + NADP+ + H2O <=> 2-Oxoglutarate + NADPH + H+ (R00264, EC 1.2.1.26). Catalysed by 2,5-dioxopentanoate dehydrogenase: ACTI_77910.
D-Arginine => D-Ornithine. D-Arginine + H2O <=> D-Ornithine + Urea (R02458, EC 3.5.3.10). Catalysed by guanidinobutyrase / D-arginase: speB_2 (ACTI_59240).
L-Alanine <=> D-Alanine (R00401, EC 5.1.1.1). Catalysed by alanine racemase: alr (ACTI_27440).
D-Alanine => D-Alanyl-D-alanine. ATP + 2 D-Alanine <=> ADP + Orthophosphate + D-Alanyl-D-alanine (R01150, EC 6.3.2.4). Catalysed by D-alanine-D-alanine ligase: ddlA_1 (ACTI_11000), ddlA_2 (ACTI_21220).
D-Glutamine => D-Glutamate. D-Glutamine + H2O <=> D-Glutamate + Ammonia (R01579, EC 3.5.1.2). Catalysed by phosphoribosylformylglycinamidine synthase subunit PurQ / glutaminase: purL_1 (ACTI_22570).
D-Cysteine => Pyruvate. D-Cysteine + H2O <=> Hydrogen sulfide + Ammonia + Pyruvate (R01874, EC 4.4.1.15). Catalysed by D-cysteine desulfhydrase: ACTI_49060.
LL-2,6-Diaminoheptanedioate <=> meso-2,6-Diaminoheptanedioate (R02735, EC 5.1.1.7). Catalysed by diaminopimelate epimerase: dapF (ACTI_09290).
D-Lysine <=> (2R,5S)-2,5-Diaminohexanoate (R02852, EC 5.4.3.3). Catalysed by beta-lysine 5,6-aminomutase alpha subunit: ACTI_70890; beta-lysine 5,6-aminomutase beta subunit: ACTI_70880.
